Membrane Lipid Metabolism in an organism or community that the file does not name
Subsystem of model (cdalldorf/coralme), a genome-scale metabolic model of an organism or community that the file does not name. It holds 40 reactions and 30 genes.
The model file names no subsystems; reactions are grouped by the subsystem or pathway that their identifiers have in BiGG, VMH, KEGG or MetaCyc, so a group may be only a fragment of its pathway.

- Flavin adenine dinucleotide oxidized + Hexanoyl-CoA (n-C6:0CoA) <-> Flavin adenine dinucleotide reduced + Trans-Hex-2-enoyl-CoA in the cytosol. Acyl-CoA dehydrogenase (hexanoyl-CoA) (EC 1.3.99.3, 1.3.8.1, 1.3.99.-), encoded by G_PA14_31540 or G_PA14_27730 or G_PA14_68510 or G_PA14_66350. MetaNetX MNXR95303.
- (S)-3-Hydroxyhexanoyl-CoA <-> H2O + Trans-Hex-2-enoyl-CoA in the cytosol. 3-hydroxyacyl-CoA dehydratase (3-hydroxyhexanoyl-CoA) (EC 4.2.1.17, 4.2.1.74, 1.1.1.35, 5.1.2.3, 5.3.3.8), encoded by G_PA14_25080 or G_PA14_68530 or G_PA14_54640 or G_PA14_42080 or G_PA14_41950 or G_PA14_56250. Rhea 30547, 30548; KEGG R04749; MetaNetX MNXR97886.
- Flavin adenine dinucleotide oxidized + Octanoyl-CoA (n-C8:0CoA) <-> Flavin adenine dinucleotide reduced + Trans-Oct-2-enoyl-CoA in the cytosol. Acyl-CoA dehydrogenase (octanoyl-CoA) (EC 1.3.3.6, 1.3.8.7, 1.3.8.8, 1.3.99.-, 1.3.99.3), encoded by G_PA14_27730 or G_PA14_68510. Rhea 30943, 30944; KEGG R03777; MetaNetX MNXR95304.
- (S)-3-Hydroxyoctanoyl-CoA <-> H2O + Trans-Oct-2-enoyl-CoA in the cytosol. 3-hydroxyacyl-CoA dehydratase (3-hydroxyoctanoyl-CoA) (EC 4.2.1.17, 4.2.1.74, 1.1.1.35, 5.1.2.3, 5.3.3.8), encoded by G_PA14_25080 or G_PA14_68530 or G_PA14_54640 or G_PA14_42080 or G_PA14_41950 or G_PA14_56250. Rhea 31199, 31200; KEGG R04746; MetaNetX MNXR97888.
- Dodecanoyl-CoA (n-C12:0CoA) + Flavin adenine dinucleotide oxidized -> Trans-Dodec-2-enoyl-CoA + Flavin adenine dinucleotide reduced in the cytosol. Acyl-CoA dehydrogenase (dodecanoyl-CoA) (EC 1.3.3.6, 1.3.8.7, 1.3.8.8, 1.3.99.-, 1.3.99.3), encoded by G_PA14_27730 or G_PA14_68510 or G_PA14_31580. Rhea 31039, 31040; KEGG R03857; MetaNetX MNXR95299.
- (S)-3-Hydroxydodecanoyl-CoA <-> Trans-Dodec-2-enoyl-CoA + H2O in the cytosol. 3-hydroxyacyl-CoA dehydratase (3-hydroxydodecanoyl-CoA) (EC 4.2.1.17, 4.2.1.74, 1.1.1.35, 5.1.2.3, 5.3.3.8), encoded by G_PA14_25080 or G_PA14_68530 or G_PA14_54640 or G_PA14_42080 or G_PA14_41950 or G_PA14_56250. Rhea 31075, 31076; KEGG R04170; MetaNetX MNXR97890.
- Flavin adenine dinucleotide oxidized + Tetradecanoyl-CoA (n-C14:0CoA) <-> Flavin adenine dinucleotide reduced + Trans-Tetradec-2-enoyl-CoA in the cytosol. Acyl-CoA dehydrogenase (tetradecanoyl-CoA) (EC 1.3.3.6, 1.3.8.7, 1.3.8.8, 1.3.8.9, 1.3.99.-, 1.3.99.3), encoded by G_PA14_27730 or G_PA14_68510 or G_PA14_31580. Rhea 28358, 28359; KEGG R03990; MetaNetX MNXR95300.
- Tetradecenoyl-CoA (n-C14:1CoA) <-> Trans-Tetradec-2-enoyl-CoA in the cytosol. 3-cis-2-trans-enoyl-CoA isomerase (EC 5.3.3.8, 1.1.1.35, 4.2.1.17, 5.1.2.3), encoded by G_PA14_25080. MetaNetX MNXR96940.
- (S)-3-Hydroxytetradecanoyl-CoA <-> H2O + Trans-Tetradec-2-enoyl-CoA in the cytosol. 3-hydroxyacyl-CoA dehydratase (3-hydroxytetradecanoyl-CoA) (EC 4.2.1.17, 4.2.1.74, 1.1.1.35, 5.1.2.3, 5.3.3.8), encoded by G_PA14_25080 or G_PA14_68530 or G_PA14_54640 or G_PA14_42080 or G_PA14_41950 or G_PA14_56250. Rhea 31171, 31172; KEGG R04740; MetaNetX MNXR97891.
- Flavin adenine dinucleotide oxidized + Stearoyl-CoA (n-C18:0CoA) <-> Flavin adenine dinucleotide reduced + Trans-Octadec-2-enoyl-CoA in the cytosol. Acyl-CoA dehydrogenase (octadecanoyl-CoA) (EC 1.3.99.-), encoded by G_PA14_27730 or G_PA14_06600. Rhea 40843, 40844; MetaNetX MNXR95317.
- Octadecenoyl-CoA (n-C18:1CoA) <-> Trans-Octadec-2-enoyl-CoA in the cytosol. 3-cis-2-trans-enoyl-CoA isomerase (EC 5.3.3.8, 1.1.1.35, 4.2.1.17, 5.1.2.3), encoded by G_PA14_25080. MetaNetX MNXR96942.
- (S)-3-Hydroxyoctadecanoyl-CoA <-> H2O + Trans-Octadec-2-enoyl-CoA in the cytosol. 3-hydroxyacyl-CoA dehydratase (3-hydroxyoctadecanoyl-CoA) (EC 4.2.1.134, 4.2.1.17, 1.1.1.35, 5.1.2.3, 5.3.3.8), encoded by G_PA14_25080 or G_PA14_68530 or G_PA14_54640 or G_PA14_42080 or G_PA14_41950 or G_PA14_56250. MetaNetX MNXR97893.
- Hexadecenoyl-CoA (n-C16:1CoA) <-> Trans-Hexadec-2-enoyl-CoA in the cytosol. 3-cis-2-trans-enoyl-CoA isomerase (EC 5.3.3.8, 1.1.1.35, 4.2.1.17, 5.1.2.3), encoded by G_PA14_25080. MetaNetX MNXR96941.
- Flavin adenine dinucleotide oxidized + Palmitoyl-CoA (n-C16:0CoA) <-> Flavin adenine dinucleotide reduced + Trans-Hexadec-2-enoyl-CoA in the cytosol. Acyl-CoA dehydrogenase (hexadecanoyl-CoA) (EC 1.3.3.6, 1.3.8.7, 1.3.8.8, 1.3.8.9, 1.3.99.-, 1.3.99.3), encoded by G_PA14_27730 or G_PA14_06600. Rhea 30747, 30748; KEGG R01279; MetaNetX MNXR95301.
- (S)-3-Hydroxyhexadecanoyl-CoA <-> H2O + Trans-Hexadec-2-enoyl-CoA in the cytosol. 3-hydroxyacyl-CoA dehydratase (3-hydroxyhexadecanoyl-CoA) (EC 4.2.1.17, 4.2.1.74, 1.1.1.35, 5.1.2.3, 5.3.3.8), encoded by G_PA14_25080 or G_PA14_68530 or G_PA14_54640 or G_PA14_42080 or G_PA14_41950 or G_PA14_56250. Rhea 31163, 31164; KEGG R04738; MetaNetX MNXR97892.
- (S)-3-Hydroxybutanoyl-CoA <-> Crotonoyl-CoA + H2O in the cytosol. 3-hydroxyacyl-CoA dehydratase (3-hydroxybutanoyl-CoA) (EC 4.2.1.150, 4.2.1.17, 4.2.1.55, 1.1.1.35, 5.1.2.3, 5.3.3.8), encoded by G_PA14_25080 or G_PA14_68530 or G_PA14_54640 or G_PA14_42080 or G_PA14_41950 or G_PA14_56250. Rhea 26558, 26559; KEGG R03026; MetaNetX MNXR97883.
- Butanoyl-CoA + Flavin adenine dinucleotide oxidized <-> Crotonoyl-CoA + Flavin adenine dinucleotide reduced in the cytosol. Acyl-CoA dehydrogenase (butanoyl-CoA) (EC 1.3.3.6, 1.3.8.1, 1.3.8.7, 1.3.99.-, 1.3.99.3), encoded by G_PA14_27730 or G_PA14_31540 or G_PA14_66350. Rhea 24004, 24005; KEGG R01175; MetaNetX MNXR95302.
- (S)-3-Hydroxydecanoyl-CoA <-> Trans-Dec-2-enoyl-CoA + H2O in the cytosol. 3-hydroxyacyl-CoA dehydratase (3-hydroxydecanoyl-CoA) (EC 4.2.1.17, 4.2.1.74, 1.1.1.35, 5.1.2.3, 5.3.3.8), encoded by G_PA14_25080 or G_PA14_68530 or G_PA14_54640 or G_PA14_42080 or G_PA14_41950 or G_PA14_56250. Rhea 31191, 31192; KEGG R04744; MetaNetX MNXR97889.
- Decanoyl-CoA (n-C10:0CoA) + Flavin adenine dinucleotide oxidized <-> Trans-Dec-2-enoyl-CoA + Flavin adenine dinucleotide reduced in the cytosol. Acyl-CoA dehydrogenase (decanoyl-CoA) (EC 1.3.99.3, 1.3.8.7, 1.3.99.-), encoded by G_PA14_27730 or G_PA14_68510 or G_PA14_31580. MetaNetX MNXR95298.
- (S)-3-Hydroxyoctadecanoyl-CoA + Nicotinamide adenine dinucleotide -> 3-Oxooctadecanoyl-CoA + H+ + Nicotinamide adenine dinucleotide - reduced in the cytosol. 3-hydroxyacyl-CoA dehydrogenase (3-oxooctadecanoyl-CoA) (EC 1.1.1.35, 4.2.1.17, 5.1.2.3, 5.3.3.8), encoded by G_PA14_25080 or G_PA14_68530 or G_PA14_42080. MetaNetX MNXR100549.
- 3-Oxooctadecanoyl-CoA + Coenzyme A <-> Acetyl-CoA + Palmitoyl-CoA (n-C16:0CoA) in the cytosol. Acetyl-CoA acyltransferase (hexadecanoyl-CoA), (r) (EC 2.3.1.16), encoded by G_PA14_25090. Rhea 35279, 35280; MetaNetX MNXR95204.
- 2 Acetyl-CoA <-> Acetoacetyl-CoA + Coenzyme A in the cytosol. Acetyl-CoA C-acetyltransferase (EC 2.3.1.9, 2.3.1.16), encoded by G_PA14_63250 or G_PA14_19430 or G_PA14_38630 or G_PA14_42090 or G_PA14_17880 or G_PA14_31530. Rhea 21036, 21037; KEGG R00238; MetaNetX MNXR95194.
- Acetyl-CoA + Butanoyl-CoA <-> 3-Oxohexanoyl-CoA + Coenzyme A in the cytosol. Acetyl-CoA C-acyltransferase (butanoyl-CoA) (r) (EC 2.3.1.16, 2.3.1.9), encoded by G_PA14_63250 or G_PA14_19430 or G_PA14_25090 or G_PA14_42090 or G_PA14_17880 or G_PA14_31530. Rhea 31111, 31112; KEGG R01177; MetaNetX MNXR95196.
- Acetyl-CoA + Hexanoyl-CoA (n-C6:0CoA) <-> 3-Oxooctanoyl-CoA + Coenzyme A in the cytosol. Acetyl-CoA C-acyltransferase (hexanoyl-CoA) (r) (EC 2.3.1.9, 2.3.1.16), encoded by G_PA14_25090. MetaNetX MNXR95197.
- Acetyl-CoA + Octanoyl-CoA (n-C8:0CoA) <-> 3-Oxodecanoyl-CoA + Coenzyme A in the cytosol. Acetyl-CoA C-acyltransferase (octanoyl-CoA) (r) (EC 2.3.1.16, 2.3.1.9), encoded by G_PA14_25090. Rhea 31087, 31088; KEGG R03778; MetaNetX MNXR95198.
- Acetyl-CoA + Tetradecanoyl-CoA (n-C14:0CoA) <-> 3-Oxohexadecanoyl-CoA + Coenzyme A in the cytosol. Acetyl-CoA C-acyltransferase (tetradecanoyl-CoA) (r) (EC 2.3.1.155, 2.3.1.16, 2.3.1.9), encoded by G_PA14_25090. Rhea 18161, 18162; KEGG R03991; MetaNetX MNXR95203.
- Acetyl-CoA + ATP + Bicarbonate -> ADP + H+ + Malonyl-CoA + Phosphate in the cytosol. Acetyl-CoA carboxylase (EC 6.4.1.2, 6.3.4.14), encoded by G_PA14_17270 and G_PA14_64100 and G_PA14_64110 and G_PA14_23860. Rhea 11308, 11309; KEGG R00742; MetaNetX MNXR95219.
- Acyl carrier protein + Malonyl-CoA <-> Coenzyme A + Malonyl-[acyl-carrier protein] in the cytosol. Malonyl-CoA-ACP transacylase (EC 2.3.1.-, 2.3.1.0, 2.3.1.39, 2.3.1.85, 2.3.1.86), encoded by (G_PA14_02620 and G_PA14_25670) or (G_PA14_25670 and G_PA14_25650). KEGG R01626; MetaNetX MNXR101421.
- Acetyl-ACP + H+ + Malonyl-[acyl-carrier protein] -> Acyl carrier protein + Acetoacetyl-ACP + CO2 in the cytosol. Beta-ketoacyl-ACP synthase (EC 2.3.1.-, 2.3.1.179, 2.3.1.180, 2.3.1.41, 2.3.1.85, 2.3.1.86), encoded by G_PA14_25690 or G_PA14_43690. KEGG R04355; MetaNetX MNXR100912.
- Acyl carrier protein + Acetyl-CoA <-> Acetyl-ACP + Coenzyme A in the cytosol. Acetyl-CoA ACP transacylase (EC 2.3.1.-, 2.3.1.179, 2.3.1.180, 2.3.1.38, 2.3.1.41, 2.3.1.85, 2.3.1.86), encoded by G_PA14_25670 and G_PA14_43690. KEGG R01624; MetaNetX MNXR95376.
- Acetyl-CoA + H+ + Malonyl-[acyl-carrier protein] -> Acetoacetyl-ACP + CO2 + Coenzyme A in the cytosol. Beta-ketoacyl-ACP synthase (2) (EC 2.3.1.180, 2.3.1.207), encoded by G_PA14_21540 or G_PA14_68360. KEGG R10707; MetaNetX MNXR100913.
- Acetyl-CoA + Dodecanoyl-CoA (n-C12:0CoA) <-> 3-Oxotetradecanoyl-CoA + Coenzyme A in the cytosol. Acetyl-CoA C-acyltransferase (dodecanoyl-CoA) (r) (EC 2.3.1.16, 2.3.1.9), encoded by G_PA14_25090. Rhea 31091, 31092; KEGG R03858; MetaNetX MNXR95201.
- (S)-3-Hydroxydodecanoyl-CoA + Nicotinamide adenine dinucleotide -> 3-Oxododecanoyl-CoA + H+ + Nicotinamide adenine dinucleotide - reduced in the cytosol. 3-hydroxyacyl-CoA dehydrogenase (3-oxododecanoyl-CoA) (EC 1.1.1.211, 1.1.1.35, 4.2.1.17, 5.1.2.3, 5.3.3.8), encoded by G_PA14_25080 or G_PA14_68530 or G_PA14_42080. Rhea 31179, 31180; KEGG R04741; MetaNetX MNXR100546.
- 3-Oxododecanoyl-CoA + Coenzyme A -> Acetyl-CoA + Decanoyl-CoA (n-C10:0CoA) in the cytosol. Acetyl-CoA C-acyltransferase (decanoyl-CoA) (r) (EC 2.3.1.9, 2.3.1.16), encoded by G_PA14_25090. MetaNetX MNXR95199.
- (S)-3-Hydroxybutanoyl-CoA + Nicotinamide adenine dinucleotide -> Acetoacetyl-CoA + H+ + Nicotinamide adenine dinucleotide - reduced in the cytosol. 3-hydroxyacyl-CoA dehydrogenase (acetoacetyl-CoA) (EC 1.1.1.35, 4.2.1.17, 5.1.2.3, 5.3.3.8), encoded by G_PA14_25080 or G_PA14_68530 or G_PA14_42080. Rhea 30799, 30800; KEGG R01975; MetaNetX MNXR100541.
- (S)-3-Hydroxyhexanoyl-CoA + Nicotinamide adenine dinucleotide -> 3-Oxohexanoyl-CoA + H+ + Nicotinamide adenine dinucleotide - reduced in the cytosol. 3-hydroxyacyl-CoA dehydrogenase (3-oxohexanoyl-CoA) (EC 1.1.1.211, 1.1.1.35, 4.2.1.17, 5.1.2.3, 5.3.3.8), encoded by G_PA14_25080 or G_PA14_68530 or G_PA14_42080. Rhea 31143, 31144; KEGG R04748; MetaNetX MNXR100543.
- (S)-3-Hydroxyoctanoyl-CoA + Nicotinamide adenine dinucleotide -> 3-Oxooctanoyl-CoA + H+ + Nicotinamide adenine dinucleotide - reduced in the cytosol. 3-hydroxyacyl-CoA dehydrogenase (3-oxooctanoyl-CoA) (EC 1.1.1.211, 1.1.1.35, 4.2.1.17, 5.1.2.3, 5.3.3.8), encoded by G_PA14_25080 or G_PA14_68530 or G_PA14_42080. Rhea 31195, 31196; KEGG R04745; MetaNetX MNXR100544.
- (S)-3-Hydroxydecanoyl-CoA + Nicotinamide adenine dinucleotide -> 3-Oxodecanoyl-CoA + H+ + Nicotinamide adenine dinucleotide - reduced in the cytosol. 3-hydroxyacyl-CoA dehydrogenase (3-oxodecanoyl-CoA) (EC 1.1.1.211, 1.1.1.35, 4.2.1.17, 5.1.2.3, 5.3.3.8), encoded by G_PA14_25080 or G_PA14_68530 or G_PA14_42080. Rhea 31187, 31188; KEGG R04743; MetaNetX MNXR100545.
- (S)-3-Hydroxytetradecanoyl-CoA + Nicotinamide adenine dinucleotide -> 3-Oxotetradecanoyl-CoA + H+ + Nicotinamide adenine dinucleotide - reduced in the cytosol. 3-hydroxyacyl-CoA dehydrogenase (3-oxotetradecanoyl-CoA) (EC 1.1.1.211, 1.1.1.35, 4.2.1.17, 5.1.2.3, 5.3.3.8), encoded by G_PA14_25080 or G_PA14_68530 or G_PA14_42080. Rhea 31167, 31168; KEGG R04739; MetaNetX MNXR100547.
- (S)-3-Hydroxyhexadecanoyl-CoA + Nicotinamide adenine dinucleotide -> 3-Oxohexadecanoyl-CoA + H+ + Nicotinamide adenine dinucleotide - reduced in the cytosol. 3-hydroxyacyl-CoA dehydrogenase (3-oxohexadecanoyl-CoA) (EC 1.1.1.211, 1.1.1.35, 4.2.1.17, 5.1.2.3, 5.3.3.8), encoded by G_PA14_25080 or G_PA14_68530 or G_PA14_42080. Rhea 31159, 31160; KEGG R04737; MetaNetX MNXR100548.